AGORA2 Bacteroides fragilis CL05T00C42: Transport, periplasmatic (part 2 of 3)
Organism: Bacteroides fragilis CL05T00C42
610 reactions.

202. Deaminated Amiodarone Glucuronide (M14) diffusion extracellular to periplasm
   Deaminated Amiodarone Glucuronide (M14) [extracellular space] ⇌ Deaminated Amiodarone Glucuronide (M14) [periplasm]

203. Deaminated Amiodarone (M5) diffusion extracellular to periplasm
   Deaminated Amiodarone (M5) [extracellular space] ⇌ Deaminated Amiodarone (M5) [periplasm]

204. 2-deoxyadenosine diffusion extracellular to periplasm
   2-deoxyadenosine [extracellular space] ⇌ 2-deoxyadenosine [periplasm]

205. deoxyadenosine transport in via proton symport reversible, periplasmatic
   2-deoxyadenosine [periplasm] + H+ [periplasm] ⇌ 2-deoxyadenosine [cytosol] + H+ [cytosol]

206. Deoxycholate exporter, periplasmatic
   deoxycholic acid [cytosol] + H+ [cytosol] ⇌ deoxycholic acid [periplasm] + H+ [periplasm]

207. deoxycholic acid diffusion extracellular to periplasm
   deoxycholic acid [extracellular space] ⇌ deoxycholic acid [periplasm]

208. Diclofenac Acyl Glucuronide diffusion extracellular to periplasm
   Diclofenac Acyl Glucuronide [extracellular space] ⇌ Diclofenac Acyl Glucuronide [periplasm]

209. Diclofenac diffusion extracellular to periplasm
   Diclofenac [extracellular space] ⇌ Diclofenac [periplasm]

210. Deoxycytidine diffusion extracellular to periplasm
   Deoxycytidine [extracellular space] ⇌ Deoxycytidine [periplasm]

211. deoxycytidine transport in via proton symport reversible, periplasmatic
   Deoxycytidine [periplasm] + H+ [periplasm] ⇌ Deoxycytidine [cytosol] + H+ [cytosol]

212. Di-N-Desethylamiodarone Glucuronide Conjugate (DDEA_Glc)  diffusion extracellular to periplasm
   Di-N-Desethylamiodarone Glucuronide Conjugate (DDEA_Glc) [extracellular space] ⇌ Di-N-Desethylamiodarone Glucuronide Conjugate (DDEA_Glc) [periplasm]

213. Di-N-Desethylamiodarone (DDEA)  diffusion extracellular to periplasm
   Di-N-Desethylamiodarone (DDEA) [extracellular space] ⇌ Di-N-Desethylamiodarone (DDEA) [periplasm]

214. Desmethylastemozole Glucuronide diffusion extracellular to periplasm
   Desmethylastemozole Glucuronide [extracellular space] ⇌ Desmethylastemozole Glucuronide [periplasm]

215. Desmethylastemizole diffusion extracellular to periplasm
   Desmethylastemizole [extracellular space] ⇌ Desmethylastemizole [periplasm]

216. Dextrin diffusion extracellular to periplasm
   Dextrin [extracellular space] ⇌ Dextrin [periplasm]

217. Dextrin uptake via ABC transporter, periplasmatic
   ATP [cytosol] + Dextrin [periplasm] + H2O [cytosol] → ADP [cytosol] + Dextrin [cytosol] + H+ [cytosol] + phosphate [cytosol]

218. Gemcitabine diffusion extracellular to periplasm
   Gemcitabine [extracellular space] ⇌ Gemcitabine [periplasm]

219. Gemcitabine (2,2-difluorodeoxycytidine) Purine nucleoside ABC transporter, periplasmatic
   ATP [cytosol] + Gemcitabine [periplasm] + H2O [cytosol] → ADP [cytosol] + Gemcitabine [cytosol] + H+ [cytosol] + phosphate [cytosol]

220. 2,2-Difluorodeoxyuridine export, periplasmatic
   2,2-Difluorodeoxyuridine [cytosol] → 2,2-Difluorodeoxyuridine [periplasm]

221. 2,2-Difluorodeoxyuridine diffusion extracellular to periplasm
   2,2-Difluorodeoxyuridine [extracellular space] ⇌ 2,2-Difluorodeoxyuridine [periplasm]

222. glycochenodeoxycholate diffusion extracellular to periplasm
   glycochenodeoxycholate [extracellular space] ⇌ glycochenodeoxycholate [periplasm]

223. Deoxyguanosine diffusion extracellular to periplasm
   Deoxyguanosine [extracellular space] ⇌ Deoxyguanosine [periplasm]

224. deoxyguanosine transport in via proton symport, periplasmatic
   Deoxyguanosine [periplasm] + H+ [periplasm] → Deoxyguanosine [cytosol] + H+ [cytosol]

225. Digoxin 16-Glucuronide diffusion extracellular to periplasm
   Digoxin 16-Glucuronide [extracellular space] ⇌ Digoxin 16-Glucuronide [periplasm]

226. Digoxin diffusion extracellular to periplasm
   Digoxin [extracellular space] ⇌ Digoxin [periplasm]

227. Deoxyinosine diffusion extracellular to periplasm
   Deoxyinosine [extracellular space] ⇌ Deoxyinosine [periplasm]

228. deoxyinosine transport in via proton symport, periplasmatic
   Deoxyinosine [periplasm] + H+ [periplasm] → Deoxyinosine [cytosol] + H+ [cytosol]

229. Deleobuvir Glucuronide diffusion extracellular to periplasm
   Deleobuvir Glucuronide [extracellular space] ⇌ Deleobuvir Glucuronide [periplasm]

230. Deleobuvir diffusion extracellular to periplasm
   Deleobuvir [extracellular space] ⇌ Deleobuvir [periplasm]

231. Dimethylamine diffusion extracellular to periplasm
   Dimethylamine [extracellular space] ⇌ Dimethylamine [periplasm]

232. Dimethylamine transport via proton symport, reversible, periplasmatic
   Dimethylamine [periplasm] + H+ [periplasm] ⇌ Dimethylamine [cytosol] + H+ [cytosol]

233. 5-O-Desmethyl Donepezil diffusion extracellular to periplasm
   5-O-Desmethyl Donepezil [extracellular space] ⇌ 5-O-Desmethyl Donepezil [periplasm]

234. 6-O-Desmethyldonepezil diffusion extracellular to periplasm
   6-O-Desmethyldonepezil [extracellular space] ⇌ 6-O-Desmethyldonepezil [periplasm]

235. Donepezil Metabolite M11 diffusion extracellular to periplasm
   Donepezil Metabolite M11 [extracellular space] ⇌ Donepezil Metabolite M11 [periplasm]

236. Donepezil Metabolite M12 diffusion extracellular to periplasm
   Donepezil Metabolite M12 [extracellular space] ⇌ Donepezil Metabolite M12 [periplasm]

237. Donepezil Metabolite M13 diffusion extracellular to periplasm
   Donepezil Metabolite M13 [extracellular space] ⇌ Donepezil Metabolite M13 [periplasm]

238. Donepezil Metabolite M14 diffusion extracellular to periplasm
   Donepezil Metabolite M14 [extracellular space] ⇌ Donepezil Metabolite M14 [periplasm]

239. Donepezil Metabolite M9 diffusion extracellular to periplasm
   Donepezil Metabolite M9 [extracellular space] ⇌ Donepezil Metabolite M9 [periplasm]

240. Etravarine Dihydroxylated Glucuronide diffusion extracellular to periplasm
   Etravarine Dihydroxylated Glucuronide [extracellular space] ⇌ Etravarine Dihydroxylated Glucuronide [periplasm]

241. Etravarine Dihydroxylated (M4, M5, M6) diffusion extracellular to periplasm
   Etravarine Dihydroxylated (M4, M5, M6) [extracellular space] ⇌ Etravarine Dihydroxylated (M4, M5, M6) [periplasm]

242. Dihydroxyvoriconazole Glucuronide diffusion extracellular to periplasm
   Dihydroxyvoriconazole Glucuronide [extracellular space] ⇌ Dihydroxyvoriconazole Glucuronide [periplasm]

243. Dihydroxyvoriconazole diffusion extracellular to periplasm
   Dihydroxyvoriconazole [extracellular space] ⇌ Dihydroxyvoriconazole [periplasm]

244. Deoxyuridine diffusion extracellular to periplasm
   Deoxyuridine [extracellular space] ⇌ Deoxyuridine [periplasm]

245. deoxyuridine transport in via proton symport, periplasmatic
   Deoxyuridine [periplasm] + H+ [periplasm] → Deoxyuridine [cytosol] + H+ [cytosol]

246. Dextrorphan O-Glucuronide diffusion extracellular to periplasm
   Dextrorphan O-Glucuronide [extracellular space] ⇌ Dextrorphan O-Glucuronide [periplasm]

247. Dextrorphan diffusion extracellular to periplasm
   Dextrorphan [extracellular space] ⇌ Dextrorphan [periplasm]

248. Efavirenz Glucuronide diffusion extracellular to periplasm
   Efavirenz Glucuronide [extracellular space] ⇌ Efavirenz Glucuronide [periplasm]

249. Efavirenz diffusion extracellular to periplasm
   Efavirenz [extracellular space] ⇌ Efavirenz [periplasm]

250. Eltrombopag Glucuronide (M2) diffusion extracellular to periplasm
   Eltrombopag Glucuronide (M2) [extracellular space] ⇌ Eltrombopag Glucuronide (M2) [periplasm]

251. Eltrombopag M3 (Glucuronide Conjugate) diffusion extracellular to periplasm
   Eltrombopag M3 (Glucuronide Conjugate) [extracellular space] ⇌ Eltrombopag M3 (Glucuronide Conjugate) [periplasm]

252. Eltrombopag M4 (Glucuronide Conjugate) diffusion extracellular to periplasm
   Eltrombopag M4 (Glucuronide Conjugate) [extracellular space] ⇌ Eltrombopag M4 (Glucuronide Conjugate) [periplasm]

253. Eltrombopag diffusion extracellular to periplasm
   Eltrombopag [extracellular space] ⇌ Eltrombopag [periplasm]

254. 17beta-estradiol 3-glucosiduronic acid diffusion extracellular to periplasm
   17beta-estradiol 3-glucosiduronic acid [extracellular space] ⇌ 17beta-estradiol 3-glucosiduronic acid [periplasm]

255. estradiol diffusion extracellular to periplasm
   Estradiol c [extracellular space] ⇌ Estradiol c [periplasm]

256. 16-Glucuronide-estriol diffusion extracellular to periplasm
   16-Glucuronide-estriol [extracellular space] ⇌ 16-Glucuronide-estriol [periplasm]

257. estriol diffusion extracellular to periplasm
   Estriol c [extracellular space] ⇌ Estriol c [periplasm]

258. estrone 3-glucosiduronic acid diffusion extracellular to periplasm
   estrone 3-glucosiduronic acid [extracellular space] ⇌ estrone 3-glucosiduronic acid [periplasm]

259. estrone diffusion extracellular to periplasm
   Estrone cytosol [extracellular space] ⇌ Estrone cytosol [periplasm]

260. Ezetimibe Glucuronide diffusion extracellular to periplasm
   Ezetimibe Glucuronide [extracellular space] ⇌ Ezetimibe Glucuronide [periplasm]

261. Ezetimibe diffusion extracellular to periplasm
   Ezetimibe [extracellular space] ⇌ Ezetimibe [periplasm]

262. Fe2+ diffusion extracellular to periplasm
   Fe2+ [extracellular space] ⇌ Fe2+ [periplasm]

263. iron (II) transport via ABC system, periplasmatic
   ATP [cytosol] + Fe2+ [periplasm] + H2O [cytosol] → ADP [cytosol] + Fe2+ [cytosol] + H+ [cytosol] + phosphate [cytosol]

264. Fe3+ diffusion extracellular to periplasm
   Fe3+ [extracellular space] ⇌ Fe3+ [periplasm]

265. iron (III) transport via ABC system, periplasmatic, EC 3.6.3.30
   ATP [cytosol] + Fe3+ [periplasm] + H2O [cytosol] → ADP [cytosol] + Fe3+ [cytosol] + H+ [cytosol] + phosphate [cytosol]

266. Formate diffusion extracellular to periplasm
   Formate [extracellular space] ⇌ Formate [periplasm]

267. formate transport via diffusion, periplasmatic
   Formate [periplasm] ⇌ Formate [cytosol]

268. D-Fructose diffusion extracellular to periplasm
   D-Fructose [extracellular space] ⇌ D-Fructose [periplasm]

269. D-fructose transport in via proton symport reversible, periplasmatic
   D-Fructose [periplasm] + H+ [periplasm] ⇌ D-Fructose [cytosol] + H+ [cytosol]

270. Fumarate diffusion extracellular to periplasm
   Fumarate [extracellular space] ⇌ Fumarate [periplasm]

271. fumarate irreversible transport via symport, periplasmatic
   Fumarate [periplasm] + H+ [periplasm] → Fumarate [cytosol] + H+ [cytosol]

272. fluvstatin-glucuronide diffusion extracellular to periplasm
   fluvstatin-glucuronide [extracellular space] ⇌ fluvstatin-glucuronide [periplasm]

273. des-isopropyl-dihydro-fluvastatin-tetranor-glucuronide diffusion extracellular to periplasm
   des-isopropyl-dihydro-fluvastatin-tetranor-glucuronide [extracellular space] ⇌ des-isopropyl-dihydro-fluvastatin-tetranor-glucuronide [periplasm]

274. des-isopropyl-dihydro-fluvastatin-tetranor diffusion extracellular to periplasm
   des-isopropyl-dihydro-fluvastatin-tetranor [extracellular space] ⇌ des-isopropyl-dihydro-fluvastatin-tetranor [periplasm]

275. fluvastatin diffusion extracellular to periplasm
   fluvastatin [extracellular space] ⇌ fluvastatin [periplasm]

276. galacturonate transport in via proton symport, periplasmatic
   D-Galacturonate [cytosol] + H+ [cytosol] ⇌ D-Galacturonate [periplasm] + H+ [periplasm]

277. D-Galacturonate diffusion extracellular to periplasm
   D-Galacturonate [extracellular space] ⇌ D-Galacturonate [periplasm]

278. D-Galactose diffusion extracellular to periplasm
   D-Galactose [extracellular space] ⇌ D-Galactose [periplasm]

279. D-galactose transport via ABC system, periplasmatic, EC 3.6.3.17
   ATP [cytosol] + D-Galactose [periplasm] + H2O [cytosol] → ADP [cytosol] + D-Galactose [cytosol] + H+ [cytosol] + phosphate [cytosol]

280. Galactose Transport (Uniport), periplasmatic
   D-Galactose [periplasm] ⇌ D-Galactose [cytosol]

281. D-Galactose Transport via Proton Symport, periplasmatic
   D-Galactose [periplasm] + 2 H+ [periplasm] → D-Galactose [cytosol] + 2 H+ [cytosol]

282. D-Glucosamine diffusion extracellular to periplasm
   D-Glucosamine [extracellular space] ⇌ D-Glucosamine [periplasm]

283. glucosamine transport (proton symport), periplasmatic
   D-Glucosamine [periplasm] + H+ [periplasm] ⇌ D-Glucosamine [cytosol] + H+ [cytosol]

284. gamma-butyrobetaine diffusion extracellular to periplasm
   gamma-butyrobetaine [extracellular space] ⇌ gamma-butyrobetaine [periplasm]

285. gbbtn[c] ABC transport, periplasmatic
   ATP [cytosol] + gamma-butyrobetaine [periplasm] + H2O [cytosol] → ADP [cytosol] + gamma-butyrobetaine [cytosol] + H+ [cytosol] + phosphate [cytosol]

286. Glycocholate diffusion extracellular to periplasm
   glycocholate [extracellular space] ⇌ glycocholate [periplasm]

287. glucuronide-conjugate of 3-methoxy-acetaminophen diffusion extracellular to periplasm
   glucuronide-conjugate of 3-methoxy-acetaminophen [extracellular space] ⇌ glucuronide-conjugate of 3-methoxy-acetaminophen [periplasm]

288. D-glucuronate diffusion extracellular to periplasm
   D-glucuronate [extracellular space] ⇌ D-glucuronate [periplasm]

289. glucuronate transport in via proton symport, periplasmatic
   D-glucuronate [periplasm] + H+ [periplasm] ⇌ D-glucuronate [cytosol] + H+ [cytosol]

290. D-glucose diffusion extracellular to periplasm
   D-glucose [extracellular space] ⇌ D-glucose [periplasm]

291. D-glucose transport via ABC system, periplasmatic, EC 3.6.3.17
   ATP [cytosol] + D-glucose [periplasm] + H2O [cytosol] → ADP [cytosol] + D-glucose [cytosol] + H+ [cytosol] + phosphate [cytosol]

292. Galantamine Glucuronide diffusion extracellular to periplasm
   Galantamine Glucuronide [extracellular space] ⇌ Galantamine Glucuronide [periplasm]

293. Galantamine diffusion extracellular to periplasm
   Galantamine [extracellular space] ⇌ Galantamine [periplasm]

294. glycine betaine diffusion extracellular to periplasm
   glycine betaine [extracellular space] ⇌ glycine betaine [periplasm]

295. Glycine betaine transport via ABC system, periplasmatic
   ATP [cytosol] + glycine betaine [periplasm] + H2O [cytosol] → ADP [cytosol] + glycine betaine [cytosol] + H+ [cytosol] + phosphate [cytosol]

296. Glycine betaine transport via proton symport, reversible, periplasmatic
   glycine betaine [periplasm] + H+ [periplasm] ⇌ glycine betaine [cytosol] + H+ [cytosol]

297. glycogen, structure 2 (glycogenin-1,6-{7[1,4-Glc], 4[1,4-Glc]}) diffusion extracellular to periplasm
   glycogen, structure 2 (glycogenin-1,6-{7[1,4-Glc], 4[1,4-Glc]}) [extracellular space] ⇌ glycogen, structure 2 (glycogenin-1,6-{7[1,4-Glc], 4[1,4-Glc]}) [periplasm]

298. glycogen, structure 4 (glycogenin-1,6-{2[1,4-Glc], [1,4-Glc]}) diffusion extracellular to periplasm
   glycogen, structure 4 (glycogenin-1,6-{2[1,4-Glc], [1,4-Glc]}) [extracellular space] ⇌ glycogen, structure 4 (glycogenin-1,6-{2[1,4-Glc], [1,4-Glc]}) [periplasm]

299. glycogen, structure 5 (glycogenin-2[1,4-Glc]) diffusion extracellular to periplasm
   glycogen, structure 5 (glycogenin-2[1,4-Glc]) [extracellular space] ⇌ glycogen, structure 5 (glycogenin-2[1,4-Glc]) [periplasm]

300. Glycine diffusion extracellular to periplasm
   Glycine [extracellular space] ⇌ Glycine [periplasm]

301. Gemfibrozil 1-O-Beta-Glucuronide diffusion extracellular to periplasm
   Gemfibrozil 1-O-Beta-Glucuronide [extracellular space] ⇌ Gemfibrozil 1-O-Beta-Glucuronide [periplasm]

302. M3 Glucuronide diffusion extracellular to periplasm
   M3 Glucuronide [extracellular space] ⇌ M3 Glucuronide [periplasm]

303. Gemfibrozil M3 (Benzoic Acid Metabolite) diffusion extracellular to periplasm
   Gemfibrozil M3 (Benzoic Acid Metabolite) [extracellular space] ⇌ Gemfibrozil M3 (Benzoic Acid Metabolite) [periplasm]

304. M2 Glucuronide diffusion extracellular to periplasm
   M2 Glucuronide [extracellular space] ⇌ M2 Glucuronide [periplasm]

305. Gemfibrozil M2 (Benzyl Alcohol Metabolite) diffusion extracellular to periplasm
   Gemfibrozil M2 (Benzyl Alcohol Metabolite) [extracellular space] ⇌ Gemfibrozil M2 (Benzyl Alcohol Metabolite) [periplasm]

306. M1 Glucuronide diffusion extracellular to periplasm
   M1 Glucuronide [extracellular space] ⇌ M1 Glucuronide [periplasm]

307. Gemfibrozil M1 (4-Ring Hydroxylated Metabolite) diffusion extracellular to periplasm
   Gemfibrozil M1 (4-Ring Hydroxylated Metabolite) [extracellular space] ⇌ Gemfibrozil M1 (4-Ring Hydroxylated Metabolite) [periplasm]

308. Gemfibrozil diffusion extracellular to periplasm
   Gemfibrozil [extracellular space] ⇌ Gemfibrozil [periplasm]

309. Guanosine diffusion extracellular to periplasm
   Guanosine [extracellular space] ⇌ Guanosine [periplasm]

310. Guanosine Transport in via Proton Symport Reversible, periplasmatic
   Guanosine [periplasm] + H+ [periplasm] ⇌ Guanosine [cytosol] + H+ [cytosol]

311. glucuronide-thiomethyl-acetaminophen conjugate diffusion extracellular to periplasm
   glucuronide-thiomethyl-acetaminophen conjugate [extracellular space] ⇌ glucuronide-thiomethyl-acetaminophen conjugate [periplasm]

312. Oxidized glutathione diffusion extracellular to periplasm
   Oxidized glutathione [extracellular space] ⇌ Oxidized glutathione [periplasm]

313. oxidized glutathione irreversible uniport, periplasmatic
   Oxidized glutathione [periplasm] → Oxidized glutathione [cytosol]

314. Water diffusion extracellular to periplasm
   H2O [extracellular space] ⇌ H2O [periplasm]

315. H2O Transport via Diffusion, periplasmatic
   H2O [periplasm] ⇌ H2O [cytosol]

316. Hydrogen sulfide diffusion extracellular to periplasm
   Hydrogen sulfide [extracellular space] ⇌ Hydrogen sulfide [periplasm]

317. h2s transport (diffusion), periplasmatic
   Hydrogen sulfide [periplasm] ⇌ Hydrogen sulfide [cytosol]

318. hydrogen transport, periplasmatic
   Hydrogen [cytosol] ⇌ Hydrogen [periplasm]

319. Hydrogen diffusion extracellular to periplasm
   Hydrogen [extracellular space] ⇌ Hydrogen [periplasm]

320. lithocholate diffusion extracellular to periplasm
   lithocholate [extracellular space] ⇌ lithocholate [periplasm]

321. Lithocholate exporter, periplasmatic
   lithocholate [cytosol] + H+ [cytosol] ⇌ lithocholate [periplasm] + H+ [periplasm]

322. Mercury (Hg+2) ABC transporter, periplasmatic
   ATP [cytosol] + H2O [cytosol] + Hg2+ [cytosol] → ADP [cytosol] + H+ [cytosol] + Hg2+ [periplasm] + phosphate [cytosol]

323. Hg2+ diffusion extracellular to periplasm
   Hg2+ [extracellular space] ⇌ Hg2+ [periplasm]

324. Hesperetin 3,7-Diglucuronide diffusion extracellular to periplasm
   Hesperetin 3,7-Diglucuronide [extracellular space] ⇌ Hesperetin 3,7-Diglucuronide [periplasm]

325. Hesperetin 3-O-Glucuronide 7-Sulfate diffusion extracellular to periplasm
   Hesperetin 3-O-Glucuronide 7-Sulfate [extracellular space] ⇌ Hesperetin 3-O-Glucuronide 7-Sulfate [periplasm]

326. Hesperetin 3-O-Glucuronide (Aglycone Of Hesperidin) diffusion extracellular to periplasm
   Hesperetin 3-O-Glucuronide (Aglycone Of Hesperidin) [extracellular space] ⇌ Hesperetin 3-O-Glucuronide (Aglycone Of Hesperidin) [periplasm]

327. Hesperetin 3-O-Sulfate diffusion extracellular to periplasm
   Hesperetin 3-O-Sulfate [extracellular space] ⇌ Hesperetin 3-O-Sulfate [periplasm]

328. Hesperetin 7-O-Glucuronide 3-Sulfate diffusion extracellular to periplasm
   Hesperetin 7-O-Glucuronide 3-Sulfate [extracellular space] ⇌ Hesperetin 7-O-Glucuronide 3-Sulfate [periplasm]

329. Hesperetin 7-O-Glucuronide (Aglycone Of Hesperidin) diffusion extracellular to periplasm
   Hesperetin 7-O-Glucuronide (Aglycone Of Hesperidin) [extracellular space] ⇌ Hesperetin 7-O-Glucuronide (Aglycone Of Hesperidin) [periplasm]

330. Hesperetin 7-O-Sulfate diffusion extracellular to periplasm
   Hesperetin 7-O-Sulfate [extracellular space] ⇌ Hesperetin 7-O-Sulfate [periplasm]

331. Hesperetin diffusion extracellular to periplasm
   Hesperetin [extracellular space] ⇌ Hesperetin [periplasm]

332. proton diffusion extracellular to periplasm
   H+ [extracellular space] ⇌ H+ [periplasm]

333. ibuprofen acyl glucuronide diffusion extracellular to periplasm
   ibuprofen acyl glucuronide [extracellular space] ⇌ ibuprofen acyl glucuronide [periplasm]

334. ibuprofen-S diffusion extracellular to periplasm
   ibuprofen-S [extracellular space] ⇌ ibuprofen-S [periplasm]

335. Indomethacin Glucuronide diffusion extracellular to periplasm
   Indomethacin Glucuronide [extracellular space] ⇌ Indomethacin Glucuronide [periplasm]

336. Indomethacin diffusion extracellular to periplasm
   Indomethacin [extracellular space] ⇌ Indomethacin [periplasm]

337. Indole diffusion extracellular to periplasm
   Indole [extracellular space] ⇌ Indole [periplasm]

338. Indole transport via proton symport, reversible, periplasmatic
   H+ [periplasm] + Indole [periplasm] ⇌ H+ [cytosol] + Indole [cytosol]

339. Inosine diffusion extracellular to periplasm
   Inosine [extracellular space] ⇌ Inosine [periplasm]

340. Inosine Transport in via Proton Symport, Reversible, periplasmatic
   H+ [periplasm] + Inosine [periplasm] ⇌ H+ [cytosol] + Inosine [cytosol]

341. Indanyl Glucuronide M1 diffusion extracellular to periplasm
   Indanyl Glucuronide M1 [extracellular space] ⇌ Indanyl Glucuronide M1 [periplasm]

342. Indinavir diffusion extracellular to periplasm
   Indinavir [extracellular space] ⇌ Indinavir [periplasm]

343. Isobutyrate, 2-Methylpropanoate diffusion extracellular to periplasm
   Isobutyrate, 2-Methylpropanoate [extracellular space] ⇌ Isobutyrate, 2-Methylpropanoate [periplasm]

344. Isobutyrate transport via proton symport, periplasmatic
   H+ [periplasm] + Isobutyrate, 2-Methylpropanoate [periplasm] ⇌ H+ [cytosol] + Isobutyrate, 2-Methylpropanoate [cytosol]

345. Isocaproate diffusion extracellular to periplasm
   Isocaproate [extracellular space] ⇌ Isocaproate [periplasm]

346. Isocaproate transport via proton symport, periplasmatic
   H+ [periplasm] + Isocaproate [periplasm] ⇌ H+ [cytosol] + Isocaproate [cytosol]

347. Isosorbide 5-Mononitrate 2-Beta-D-Glucuronide diffusion extracellular to periplasm
   Isosorbide 5-Mononitrate 2-Beta-D-Glucuronide [extracellular space] ⇌ Isosorbide 5-Mononitrate 2-Beta-D-Glucuronide [periplasm]

348. Isosorbide 5-Mononitrate  diffusion extracellular to periplasm
   Isosorbide 5-Mononitrate [extracellular space] ⇌ Isosorbide 5-Mononitrate [periplasm]

349. Isovalerate, 3-Methylbutanoate diffusion extracellular to periplasm
   Isovalerate, 3-Methylbutanoate [extracellular space] ⇌ Isovalerate, 3-Methylbutanoate [periplasm]

350. Isovalerate transport via proton symport, periplasmatic
   H+ [periplasm] + Isovalerate, 3-Methylbutanoate [periplasm] ⇌ H+ [cytosol] + Isovalerate, 3-Methylbutanoate [cytosol]

351. Kestopentaose (4 fru, 1 glc inulin-type fructo-oligosaccharide) diffusion extracellular to periplasm
   Kestopentaose (4 fru, 1 glc inulin-type fructo-oligosaccharide) [extracellular space] ⇌ Kestopentaose (4 fru, 1 glc inulin-type fructo-oligosaccharide) [periplasm]

352. Kestotetraose (3 fru, 1 glc inulin-type fructo-oligosaccharide) diffusion extracellular to periplasm
   Kestotetraose (3 fru, 1 glc inulin-type fructo-oligosaccharide) [extracellular space] ⇌ Kestotetraose (3 fru, 1 glc inulin-type fructo-oligosaccharide) [periplasm]

353. Kestose (2 fru, 1 glc inulin-type fructo-oligosaccharide) diffusion extracellular to periplasm
   Kestose (2 fru, 1 glc inulin-type fructo-oligosaccharide) [extracellular space] ⇌ Kestose (2 fru, 1 glc inulin-type fructo-oligosaccharide) [periplasm]

354. Ketoprofen Glucuronide diffusion extracellular to periplasm
   Ketoprofen Glucuronide [extracellular space] ⇌ Ketoprofen Glucuronide [periplasm]

355. Ketoprofen (2-(3-Benzoylphenyl)Propionic Acid) diffusion extracellular to periplasm
   Ketoprofen (2-(3-Benzoylphenyl)Propionic Acid) [extracellular space] ⇌ Ketoprofen (2-(3-Benzoylphenyl)Propionic Acid) [periplasm]

356. Lactulose diffusion extracellular to periplasm
   Lactulose [extracellular space] ⇌ Lactulose [periplasm]

357. Lactulose transport via proton symport, periplasmatic
   H+ [periplasm] + Lactulose [periplasm] ⇌ H+ [cytosol] + Lactulose [cytosol]

358. D-lactate diffusion extracellular to periplasm
   D-lactate [extracellular space] ⇌ D-lactate [periplasm]

359. D-Lactate Transport via Proton Symport, periplasmatic
   H+ [periplasm] + D-lactate [periplasm] ⇌ H+ [cytosol] + D-lactate [cytosol]

360. L-lactate diffusion extracellular to periplasm
   L-lactate [extracellular space] ⇌ L-lactate [periplasm]

361. L-Lactate Reversible Transport via Proton Symport, periplasmatic
   H+ [periplasm] + L-lactate [periplasm] ⇌ H+ [cytosol] + L-lactate [cytosol]

362. Lactose diffusion extracellular to periplasm
   Lactose [extracellular space] ⇌ Lactose [periplasm]

363. lactose transport via ABC system (import), periplasmatic
   ATP [cytosol] + H2O [cytosol] + Lactose [periplasm] → ADP [cytosol] + H+ [cytosol] + Lactose [cytosol] + phosphate [cytosol]

364. L-leucine diffusion extracellular to periplasm
   L-leucine [extracellular space] ⇌ L-leucine [periplasm]

365. L-leucine reversible transport via proton symport, periplasmatic
   H+ [periplasm] + L-leucine [periplasm] ⇌ H+ [cytosol] + L-leucine [cytosol]

366. Losartan-E3174/ losartan-M6 diffusion extracellular to periplasm
   Losartan-E3174/ losartan-M6 [extracellular space] ⇌ Losartan-E3174/ losartan-M6 [periplasm]

367. Losartan-N1-glucuronide diffusion extracellular to periplasm
   Losartan-N1-glucuronide [extracellular space] ⇌ Losartan-N1-glucuronide [periplasm]

368. Losartan-M4 (glucuronide derivative) diffusion extracellular to periplasm
   Losartan-M4 (glucuronide derivative) [extracellular space] ⇌ Losartan-M4 (glucuronide derivative) [periplasm]

369. Losartan-N2-glucuronide / Losartan-M7 diffusion extracellular to periplasm
   Losartan-N2-glucuronide / Losartan-M7 [extracellular space] ⇌ Losartan-N2-glucuronide / Losartan-M7 [periplasm]

370. Losartan diffusion extracellular to periplasm
   Losartan [extracellular space] ⇌ Losartan [periplasm]

371. L-lysine diffusion extracellular to periplasm
   L-lysine [extracellular space] ⇌ L-lysine [periplasm]

372. L-lysine transport out via proton antiport reversible, periplasmatic
   H+ [periplasm] + L-lysine [cytosol] ⇌ H+ [cytosol] + L-lysine [periplasm]

373. Glycodeoxycholic Acid diffusion extracellular to periplasm
   Glycodeoxycholic Acid [extracellular space] ⇌ Glycodeoxycholic Acid [periplasm]

374. maltotriose diffusion extracellular to periplasm
   maltotriose [extracellular space] ⇌ maltotriose [periplasm]

375. Maltotriose transport via ABC system, periplasmatic, EC 3.6.3
   ATP [cytosol] + H2O [cytosol] + maltotriose [periplasm] → ADP [cytosol] + H+ [cytosol] + maltotriose [cytosol] + phosphate [cytosol]

376. Maltose diffusion extracellular to periplasm
   Maltose [extracellular space] ⇌ Maltose [periplasm]

377. maltose transport via ABC system, periplasmatic, EC 3.6.3.19
   ATP [cytosol] + H2O [cytosol] + Maltose [periplasm] → ADP [cytosol] + H+ [cytosol] + Maltose [cytosol] + phosphate [cytosol]

378. (S)-malate(2-) diffusion extracellular to periplasm
   L-malate [extracellular space] ⇌ L-malate [periplasm]

379. L-malate reversible transport via proton symport, periplasmatic
   H+ [periplasm] + L-malate [periplasm] ⇌ H+ [cytosol] + L-malate [cytosol]

380. mannotriose (beta-1,4) diffusion extracellular to periplasm
   mannotriose (beta-1,4) [extracellular space] ⇌ mannotriose (beta-1,4) [periplasm]

381. mannotriose transport via ABC transporter, periplasmatic
   ATP [cytosol] + H2O [cytosol] + mannotriose (beta-1,4) [periplasm] → ADP [cytosol] + H+ [cytosol] + mannotriose (beta-1,4) [cytosol] + phosphate [cytosol]

382. D-Mannose diffusion extracellular to periplasm
   D-Mannose [extracellular space] ⇌ D-Mannose [periplasm]

383. mannose transport via ABC transporter, periplasmatic
   ATP [cytosol] + H2O [cytosol] + D-Mannose [periplasm] → ADP [cytosol] + H+ [cytosol] + D-Mannose [cytosol] + phosphate [cytosol]

384. Midazolam-Glucuronide diffusion extracellular to periplasm
   Midazolam-Glucuronide [extracellular space] ⇌ Midazolam-Glucuronide [periplasm]

385. Midazolam Glucuronide diffusion extracellular to periplasm
   Midazolam Glucuronide [extracellular space] ⇌ Midazolam Glucuronide [periplasm]

386. Midazolam diffusion extracellular to periplasm
   Midazolam [extracellular space] ⇌ Midazolam [periplasm]

387. Melibiose diffusion extracellular to periplasm
   Melibiose [extracellular space] ⇌ Melibiose [periplasm]

388. melibiose transport via ABC system (import), periplasmatic
   ATP [cytosol] + H2O [cytosol] + Melibiose [periplasm] → ADP [cytosol] + H+ [cytosol] + Melibiose [cytosol] + phosphate [cytosol]

389. L-methionine-R-sulfoxide diffusion extracellular to periplasm
   L-methionine-R-sulfoxide [extracellular space] ⇌ L-methionine-R-sulfoxide [periplasm]

390. L-methionine R-oxide transport via ABC system, periplasmatic
   ATP [cytosol] + H2O [cytosol] + L-methionine-R-sulfoxide [periplasm] → ADP [cytosol] + H+ [cytosol] + L-methionine-R-sulfoxide [cytosol] + phosphate [cytosol]

391. L-Methionine Sulfoxide diffusion extracellular to periplasm
   L-Methionine Sulfoxide [extracellular space] ⇌ L-Methionine Sulfoxide [periplasm]

392. L-methionine S-oxide transport via ABC system, periplasmatic
   ATP [cytosol] + H2O [cytosol] + L-Methionine Sulfoxide [periplasm] → ADP [cytosol] + H+ [cytosol] + L-Methionine Sulfoxide [cytosol] + phosphate [cytosol]

393. D-Methionine diffusion extracellular to periplasm
   D-Methionine [extracellular space] ⇌ D-Methionine [periplasm]

394. D-methionine transport via ABC system, periplasmatic
   ATP [cytosol] + H2O [cytosol] + D-Methionine [periplasm] → ADP [cytosol] + H+ [cytosol] + D-Methionine [cytosol] + phosphate [cytosol]

395. L-methionine diffusion extracellular to periplasm
   L-methionine [extracellular space] ⇌ L-methionine [periplasm]

396. L-methionine reversible transport via proton symport, periplasmatic
   H+ [periplasm] + L-methionine [periplasm] ⇌ H+ [cytosol] + L-methionine [cytosol]

397. magnesium diffusion extracellular to periplasm
   magnesium [extracellular space] ⇌ magnesium [periplasm]

398. magnesium transport via ABC system, periplasmatic
   ATP [cytosol] + H2O [cytosol] + magnesium [periplasm] → ADP [cytosol] + H+ [cytosol] + magnesium [cytosol] + phosphate [cytosol]

399. magnesium transport in/out via permease (no H+), periplasmatic
   magnesium [cytosol] ⇌ magnesium [periplasm]

400. Misonidazole Glucuronide diffusion extracellular to periplasm
   Misonidazole Glucuronide [extracellular space] ⇌ Misonidazole Glucuronide [periplasm]

401. Misonidazole diffusion extracellular to periplasm
   Misonidazole [extracellular space] ⇌ Misonidazole [periplasm]

402. Menaquinone Secretion/ Uptake (Menaquinone 8), periplasmatic
   Menaquinone 8 [cytosol] ⇌ Menaquinone 8 [periplasm]

403. Menaquinone 8 diffusion extracellular to periplasm
   Menaquinone 8 [extracellular space] ⇌ Menaquinone 8 [periplasm]

404. Mn2+ diffusion extracellular to periplasm
   Mn2+ [extracellular space] ⇌ Mn2+ [periplasm]

405. manganese transport in via proton symport, periplasmatic
   H+ [periplasm] + Mn2+ [periplasm] → H+ [cytosol] + Mn2+ [cytosol]